One subsystem of blankName (JBiaggi/GECKO), a genome-scale metabolic model of Yarrowia lipolytica CLIB122: 6 reactions and 6 genes.

1. 4-methyl-2-oxopentanoate dehydrogenase
   NAD + CoA + 4-methyl-2-oxopentanoate => NADH + CO2 + 3-methylbutanoyl-CoA  (mitochondrion)

2. 3-methylbutanoyl-CoA dehydrogenase;
   FAD + 3-methylbutanoyl-CoA => FADH2 + 3-methylcrotonyl-CoA  (mitochondrion)
   Genes: YALI0D08690g and YALI0F05038g and YALI0D20768g and YALI0D23815g

3. 3-methylcrotonyl-CoA carboxylase
   ATP + bicarbonate + 3-methylcrotonyl-CoA => phosphate + ADP + 3-methylglutaconyl-CoA  (mitochondrion)
   Genes: YALI0D12573g

4. 3-methylglutaconyl-CoA dehydratase
   H2O + 3-methylglutaconyl-CoA => 3-hydroxy-3-methylglutaryl-CoA  (mitochondrion)
   Genes: YALI0B14619g

5. 3-methyl-2-oxopentanoate dehydrogenase
   NAD + 3-methyl-2-oxobutanoate + CoA => NADH + CO2 + 2-methylpropanoyl-CoA  (mitochondrion)
   Genes: YALI0D08690g and YALI0F05038g and YALI0D20768g and YALI0D23815g

6. (S)3-methyl-2-oxopentanoate dehydrogenase
   NAD + CoA + (S)-3-methyl-2-oxopentanoate => NADH + CO2 + (S)-2-methylbutanoyl-CoA  (mitochondrion)
   Genes: YALI0D08690g and YALI0F05038g and YALI0D20768g and YALI0D23815g

Subsystem: Valine, leucine and isoleucine degradation